Gastric triacylglycerol lipase (gene LIPF, UniProt P07098, HMDBP00236, locus 10q23.31); also called GL, Gastric lipase (part 25 of 28)

Organism: Homo sapiens

Associated metabolites:
TG(22:4(7Z,10Z,13Z,16Z)/18:2(9Z,12Z)/18:4(6Z,9Z,12Z,15Z)); TG(22:4(7Z,10Z,13Z,16Z)/18:2(9Z,12Z)/20:4(8Z,11Z,14Z,17Z)); TG(22:4(7Z,10Z,13Z,16Z)/18:2(9Z,12Z)/20:5(5Z,8Z,11Z,14Z,17Z)); TG(22:4(7Z,10Z,13Z,16Z)/18:2(9Z,12Z)/22:5(7Z,10Z,13Z,16Z,19Z)); TG(22:4(7Z,10Z,13Z,16Z)/18:2(9Z,12Z)/22:6(4Z,7Z,10Z,13Z,16Z,19Z)); TG(22:4(7Z,10Z,13Z,16Z)/18:2(9Z,12Z)/O-18:0); TG(22:4(7Z,10Z,13Z,16Z)/18:3(6Z,9Z,12Z)/22:4(7Z,10Z,13Z,16Z)); TG(22:4(7Z,10Z,13Z,16Z)/18:3(6Z,9Z,12Z)/22:5(4Z,7Z,10Z,13Z,16Z)); TG(22:4(7Z,10Z,13Z,16Z)/18:3(6Z,9Z,12Z)/18:3(9Z,12Z,15Z)); TG(22:4(7Z,10Z,13Z,16Z)/18:3(6Z,9Z,12Z)/18:4(6Z,9Z,12Z,15Z)); TG(22:4(7Z,10Z,13Z,16Z)/18:3(6Z,9Z,12Z)/20:4(8Z,11Z,14Z,17Z)); TG(22:4(7Z,10Z,13Z,16Z)/18:3(6Z,9Z,12Z)/20:5(5Z,8Z,11Z,14Z,17Z)); TG(22:4(7Z,10Z,13Z,16Z)/18:3(6Z,9Z,12Z)/22:5(7Z,10Z,13Z,16Z,19Z)); TG(22:4(7Z,10Z,13Z,16Z)/18:3(6Z,9Z,12Z)/22:6(4Z,7Z,10Z,13Z,16Z,19Z)); TG(22:4(7Z,10Z,13Z,16Z)/18:3(6Z,9Z,12Z)/O-18:0); TG(22:4(7Z,10Z,13Z,16Z)/20:2n6/22:4(7Z,10Z,13Z,16Z)); TG(22:4(7Z,10Z,13Z,16Z)/20:2n6/22:5(4Z,7Z,10Z,13Z,16Z)); TG(22:4(7Z,10Z,13Z,16Z)/20:2n6/18:3(9Z,12Z,15Z)); TG(22:4(7Z,10Z,13Z,16Z)/20:2n6/18:4(6Z,9Z,12Z,15Z)); TG(22:4(7Z,10Z,13Z,16Z)/20:2n6/20:4(8Z,11Z,14Z,17Z)); TG(22:4(7Z,10Z,13Z,16Z)/20:2n6/20:5(5Z,8Z,11Z,14Z,17Z)); TG(22:4(7Z,10Z,13Z,16Z)/20:2n6/22:5(7Z,10Z,13Z,16Z,19Z)); TG(22:4(7Z,10Z,13Z,16Z)/20:2n6/22:6(4Z,7Z,10Z,13Z,16Z,19Z)); TG(22:4(7Z,10Z,13Z,16Z)/20:2n6/O-18:0); TG(22:4(7Z,10Z,13Z,16Z)/20:3n6/22:4(7Z,10Z,13Z,16Z)); TG(22:4(7Z,10Z,13Z,16Z)/20:3n6/22:5(4Z,7Z,10Z,13Z,16Z)); TG(22:4(7Z,10Z,13Z,16Z)/20:3n6/18:3(9Z,12Z,15Z)); TG(22:4(7Z,10Z,13Z,16Z)/20:3n6/18:4(6Z,9Z,12Z,15Z)); TG(22:4(7Z,10Z,13Z,16Z)/20:3n6/20:4(8Z,11Z,14Z,17Z)); TG(22:4(7Z,10Z,13Z,16Z)/20:3n6/20:5(5Z,8Z,11Z,14Z,17Z)); TG(22:4(7Z,10Z,13Z,16Z)/20:3n6/22:5(7Z,10Z,13Z,16Z,19Z)); TG(22:4(7Z,10Z,13Z,16Z)/20:3n6/22:6(4Z,7Z,10Z,13Z,16Z,19Z)); TG(22:4(7Z,10Z,13Z,16Z)/20:3n6/O-18:0); TG(22:4(7Z,10Z,13Z,16Z)/20:4(5Z,8Z,11Z,14Z)/22:4(7Z,10Z,13Z,16Z)); TG(22:4(7Z,10Z,13Z,16Z)/20:4(5Z,8Z,11Z,14Z)/22:5(4Z,7Z,10Z,13Z,16Z)); TG(22:4(7Z,10Z,13Z,16Z)/20:4(5Z,8Z,11Z,14Z)/18:3(9Z,12Z,15Z)); TG(22:4(7Z,10Z,13Z,16Z)/20:4(5Z,8Z,11Z,14Z)/18:4(6Z,9Z,12Z,15Z)); TG(22:4(7Z,10Z,13Z,16Z)/20:4(5Z,8Z,11Z,14Z)/20:4(8Z,11Z,14Z,17Z)); TG(22:4(7Z,10Z,13Z,16Z)/20:4(5Z,8Z,11Z,14Z)/20:5(5Z,8Z,11Z,14Z,17Z)); TG(22:4(7Z,10Z,13Z,16Z)/20:4(5Z,8Z,11Z,14Z)/22:5(7Z,10Z,13Z,16Z,19Z)); TG(22:4(7Z,10Z,13Z,16Z)/20:4(5Z,8Z,11Z,14Z)/22:6(4Z,7Z,10Z,13Z,16Z,19Z)); TG(22:4(7Z,10Z,13Z,16Z)/20:4(5Z,8Z,11Z,14Z)/O-18:0); TG(22:4(7Z,10Z,13Z,16Z)/22:2(13Z,16Z)/22:4(7Z,10Z,13Z,16Z)); TG(22:4(7Z,10Z,13Z,16Z)/22:2(13Z,16Z)/22:5(4Z,7Z,10Z,13Z,16Z)); TG(22:4(7Z,10Z,13Z,16Z)/22:2(13Z,16Z)/18:3(9Z,12Z,15Z)); TG(22:4(7Z,10Z,13Z,16Z)/22:2(13Z,16Z)/18:4(6Z,9Z,12Z,15Z)); TG(22:4(7Z,10Z,13Z,16Z)/22:2(13Z,16Z)/20:4(8Z,11Z,14Z,17Z)); TG(22:4(7Z,10Z,13Z,16Z)/22:2(13Z,16Z)/20:5(5Z,8Z,11Z,14Z,17Z)); TG(22:4(7Z,10Z,13Z,16Z)/22:2(13Z,16Z)/22:5(7Z,10Z,13Z,16Z,19Z)); TG(22:4(7Z,10Z,13Z,16Z)/22:2(13Z,16Z)/22:6(4Z,7Z,10Z,13Z,16Z,19Z)); TG(22:4(7Z,10Z,13Z,16Z)/22:2(13Z,16Z)/O-18:0); TG(22:4(7Z,10Z,13Z,16Z)/22:4(7Z,10Z,13Z,16Z)/22:4(7Z,10Z,13Z,16Z)); TG(22:4(7Z,10Z,13Z,16Z)/22:4(7Z,10Z,13Z,16Z)/22:5(4Z,7Z,10Z,13Z,16Z)); TG(22:4(7Z,10Z,13Z,16Z)/22:4(7Z,10Z,13Z,16Z)/18:3(9Z,12Z,15Z)); TG(22:4(7Z,10Z,13Z,16Z)/22:4(7Z,10Z,13Z,16Z)/18:4(6Z,9Z,12Z,15Z)); TG(22:4(7Z,10Z,13Z,16Z)/22:4(7Z,10Z,13Z,16Z)/20:4(8Z,11Z,14Z,17Z)); TG(22:4(7Z,10Z,13Z,16Z)/22:4(7Z,10Z,13Z,16Z)/20:5(5Z,8Z,11Z,14Z,17Z)); TG(22:4(7Z,10Z,13Z,16Z)/22:4(7Z,10Z,13Z,16Z)/22:5(7Z,10Z,13Z,16Z,19Z)); TG(22:4(7Z,10Z,13Z,16Z)/22:4(7Z,10Z,13Z,16Z)/22:6(4Z,7Z,10Z,13Z,16Z,19Z)); TG(22:4(7Z,10Z,13Z,16Z)/22:4(7Z,10Z,13Z,16Z)/O-18:0); TG(22:4(7Z,10Z,13Z,16Z)/22:5(4Z,7Z,10Z,13Z,16Z)/22:4(7Z,10Z,13Z,16Z)); TG(22:4(7Z,10Z,13Z,16Z)/22:5(4Z,7Z,10Z,13Z,16Z)/22:5(4Z,7Z,10Z,13Z,16Z)); TG(22:4(7Z,10Z,13Z,16Z)/22:5(4Z,7Z,10Z,13Z,16Z)/18:3(9Z,12Z,15Z)); TG(22:4(7Z,10Z,13Z,16Z)/22:5(4Z,7Z,10Z,13Z,16Z)/18:4(6Z,9Z,12Z,15Z)); TG(22:4(7Z,10Z,13Z,16Z)/22:5(4Z,7Z,10Z,13Z,16Z)/20:4(8Z,11Z,14Z,17Z)); TG(22:4(7Z,10Z,13Z,16Z)/22:5(4Z,7Z,10Z,13Z,16Z)/20:5(5Z,8Z,11Z,14Z,17Z)); TG(22:4(7Z,10Z,13Z,16Z)/22:5(4Z,7Z,10Z,13Z,16Z)/22:5(7Z,10Z,13Z,16Z,19Z)); TG(22:4(7Z,10Z,13Z,16Z)/22:5(4Z,7Z,10Z,13Z,16Z)/22:6(4Z,7Z,10Z,13Z,16Z,19Z)); TG(22:4(7Z,10Z,13Z,16Z)/22:5(4Z,7Z,10Z,13Z,16Z)/O-18:0); TG(22:4(7Z,10Z,13Z,16Z)/18:3(9Z,12Z,15Z)/22:4(7Z,10Z,13Z,16Z)); TG(22:4(7Z,10Z,13Z,16Z)/18:3(9Z,12Z,15Z)/22:5(4Z,7Z,10Z,13Z,16Z)); TG(22:4(7Z,10Z,13Z,16Z)/18:3(9Z,12Z,15Z)/18:3(9Z,12Z,15Z)); TG(22:4(7Z,10Z,13Z,16Z)/18:3(9Z,12Z,15Z)/18:4(6Z,9Z,12Z,15Z)); TG(22:4(7Z,10Z,13Z,16Z)/18:3(9Z,12Z,15Z)/20:4(8Z,11Z,14Z,17Z)); TG(22:4(7Z,10Z,13Z,16Z)/18:3(9Z,12Z,15Z)/20:5(5Z,8Z,11Z,14Z,17Z)); TG(22:4(7Z,10Z,13Z,16Z)/18:3(9Z,12Z,15Z)/22:5(7Z,10Z,13Z,16Z,19Z)); TG(22:4(7Z,10Z,13Z,16Z)/18:3(9Z,12Z,15Z)/22:6(4Z,7Z,10Z,13Z,16Z,19Z)); TG(22:4(7Z,10Z,13Z,16Z)/18:3(9Z,12Z,15Z)/O-18:0); TG(22:4(7Z,10Z,13Z,16Z)/18:4(6Z,9Z,12Z,15Z)/22:4(7Z,10Z,13Z,16Z)); TG(22:4(7Z,10Z,13Z,16Z)/18:4(6Z,9Z,12Z,15Z)/22:5(4Z,7Z,10Z,13Z,16Z)); TG(22:4(7Z,10Z,13Z,16Z)/18:4(6Z,9Z,12Z,15Z)/18:3(9Z,12Z,15Z)); TG(22:4(7Z,10Z,13Z,16Z)/18:4(6Z,9Z,12Z,15Z)/18:4(6Z,9Z,12Z,15Z)); TG(22:4(7Z,10Z,13Z,16Z)/18:4(6Z,9Z,12Z,15Z)/20:4(8Z,11Z,14Z,17Z)); TG(22:4(7Z,10Z,13Z,16Z)/18:4(6Z,9Z,12Z,15Z)/20:5(5Z,8Z,11Z,14Z,17Z)); TG(22:4(7Z,10Z,13Z,16Z)/18:4(6Z,9Z,12Z,15Z)/22:5(7Z,10Z,13Z,16Z,19Z)); TG(22:4(7Z,10Z,13Z,16Z)/18:4(6Z,9Z,12Z,15Z)/22:6(4Z,7Z,10Z,13Z,16Z,19Z)); TG(22:4(7Z,10Z,13Z,16Z)/18:4(6Z,9Z,12Z,15Z)/O-18:0); TG(22:4(7Z,10Z,13Z,16Z)/20:4(8Z,11Z,14Z,17Z)/22:4(7Z,10Z,13Z,16Z)); TG(22:4(7Z,10Z,13Z,16Z)/20:4(8Z,11Z,14Z,17Z)/22:5(4Z,7Z,10Z,13Z,16Z)); TG(22:4(7Z,10Z,13Z,16Z)/20:4(8Z,11Z,14Z,17Z)/18:3(9Z,12Z,15Z)); TG(22:4(7Z,10Z,13Z,16Z)/20:4(8Z,11Z,14Z,17Z)/18:4(6Z,9Z,12Z,15Z)); TG(22:4(7Z,10Z,13Z,16Z)/20:4(8Z,11Z,14Z,17Z)/20:4(8Z,11Z,14Z,17Z)); TG(22:4(7Z,10Z,13Z,16Z)/20:4(8Z,11Z,14Z,17Z)/20:5(5Z,8Z,11Z,14Z,17Z)); TG(22:4(7Z,10Z,13Z,16Z)/20:4(8Z,11Z,14Z,17Z)/22:5(7Z,10Z,13Z,16Z,19Z)); TG(22:4(7Z,10Z,13Z,16Z)/20:4(8Z,11Z,14Z,17Z)/22:6(4Z,7Z,10Z,13Z,16Z,19Z)); TG(22:4(7Z,10Z,13Z,16Z)/20:4(8Z,11Z,14Z,17Z)/O-18:0); TG(22:4(7Z,10Z,13Z,16Z)/20:5(5Z,8Z,11Z,14Z,17Z)/22:4(7Z,10Z,13Z,16Z)); TG(22:4(7Z,10Z,13Z,16Z)/20:5(5Z,8Z,11Z,14Z,17Z)/22:5(4Z,7Z,10Z,13Z,16Z)); TG(22:4(7Z,10Z,13Z,16Z)/20:5(5Z,8Z,11Z,14Z,17Z)/18:3(9Z,12Z,15Z)); TG(22:4(7Z,10Z,13Z,16Z)/20:5(5Z,8Z,11Z,14Z,17Z)/18:4(6Z,9Z,12Z,15Z)); TG(22:4(7Z,10Z,13Z,16Z)/20:5(5Z,8Z,11Z,14Z,17Z)/20:4(8Z,11Z,14Z,17Z)); TG(22:4(7Z,10Z,13Z,16Z)/20:5(5Z,8Z,11Z,14Z,17Z)/20:5(5Z,8Z,11Z,14Z,17Z)); TG(22:4(7Z,10Z,13Z,16Z)/20:5(5Z,8Z,11Z,14Z,17Z)/22:5(7Z,10Z,13Z,16Z,19Z)); TG(22:4(7Z,10Z,13Z,16Z)/20:5(5Z,8Z,11Z,14Z,17Z)/22:6(4Z,7Z,10Z,13Z,16Z,19Z)); TG(22:4(7Z,10Z,13Z,16Z)/20:5(5Z,8Z,11Z,14Z,17Z)/O-18:0); TG(22:4(7Z,10Z,13Z,16Z)/22:5(7Z,10Z,13Z,16Z,19Z)/22:4(7Z,10Z,13Z,16Z)); TG(22:4(7Z,10Z,13Z,16Z)/22:5(7Z,10Z,13Z,16Z,19Z)/22:5(4Z,7Z,10Z,13Z,16Z)); TG(22:4(7Z,10Z,13Z,16Z)/22:5(7Z,10Z,13Z,16Z,19Z)/18:3(9Z,12Z,15Z)); TG(22:4(7Z,10Z,13Z,16Z)/22:5(7Z,10Z,13Z,16Z,19Z)/18:4(6Z,9Z,12Z,15Z)); TG(22:4(7Z,10Z,13Z,16Z)/22:5(7Z,10Z,13Z,16Z,19Z)/20:4(8Z,11Z,14Z,17Z)); TG(22:4(7Z,10Z,13Z,16Z)/22:5(7Z,10Z,13Z,16Z,19Z)/20:5(5Z,8Z,11Z,14Z,17Z)); TG(22:4(7Z,10Z,13Z,16Z)/22:5(7Z,10Z,13Z,16Z,19Z)/22:5(7Z,10Z,13Z,16Z,19Z)); TG(22:4(7Z,10Z,13Z,16Z)/22:5(7Z,10Z,13Z,16Z,19Z)/22:6(4Z,7Z,10Z,13Z,16Z,19Z)); TG(22:4(7Z,10Z,13Z,16Z)/22:5(7Z,10Z,13Z,16Z,19Z)/O-18:0); TG(22:4(7Z,10Z,13Z,16Z)/22:6(4Z,7Z,10Z,13Z,16Z,19Z)/22:4(7Z,10Z,13Z,16Z)); TG(22:4(7Z,10Z,13Z,16Z)/22:6(4Z,7Z,10Z,13Z,16Z,19Z)/22:5(4Z,7Z,10Z,13Z,16Z)); TG(22:4(7Z,10Z,13Z,16Z)/22:6(4Z,7Z,10Z,13Z,16Z,19Z)/18:3(9Z,12Z,15Z)); TG(22:4(7Z,10Z,13Z,16Z)/22:6(4Z,7Z,10Z,13Z,16Z,19Z)/18:4(6Z,9Z,12Z,15Z)); TG(22:4(7Z,10Z,13Z,16Z)/22:6(4Z,7Z,10Z,13Z,16Z,19Z)/20:4(8Z,11Z,14Z,17Z)); TG(22:4(7Z,10Z,13Z,16Z)/22:6(4Z,7Z,10Z,13Z,16Z,19Z)/20:5(5Z,8Z,11Z,14Z,17Z)); TG(22:4(7Z,10Z,13Z,16Z)/22:6(4Z,7Z,10Z,13Z,16Z,19Z)/22:5(7Z,10Z,13Z,16Z,19Z)); TG(22:4(7Z,10Z,13Z,16Z)/22:6(4Z,7Z,10Z,13Z,16Z,19Z)/22:6(4Z,7Z,10Z,13Z,16Z,19Z)); TG(22:4(7Z,10Z,13Z,16Z)/22:6(4Z,7Z,10Z,13Z,16Z,19Z)/O-18:0); TG(22:4(7Z,10Z,13Z,16Z)/O-18:0/22:4(7Z,10Z,13Z,16Z)); TG(22:4(7Z,10Z,13Z,16Z)/O-18:0/22:5(4Z,7Z,10Z,13Z,16Z)); TG(22:4(7Z,10Z,13Z,16Z)/O-18:0/18:3(9Z,12Z,15Z)); TG(22:4(7Z,10Z,13Z,16Z)/O-18:0/18:4(6Z,9Z,12Z,15Z)); TG(22:4(7Z,10Z,13Z,16Z)/O-18:0/20:4(8Z,11Z,14Z,17Z)); TG(22:4(7Z,10Z,13Z,16Z)/O-18:0/20:5(5Z,8Z,11Z,14Z,17Z)); TG(22:4(7Z,10Z,13Z,16Z)/O-18:0/22:5(7Z,10Z,13Z,16Z,19Z)); TG(22:4(7Z,10Z,13Z,16Z)/O-18:0/22:6(4Z,7Z,10Z,13Z,16Z,19Z)); TG(22:5(4Z,7Z,10Z,13Z,16Z)/14:0/22:5(4Z,7Z,10Z,13Z,16Z)); TG(22:5(4Z,7Z,10Z,13Z,16Z)/14:0/18:3(9Z,12Z,15Z)); TG(22:5(4Z,7Z,10Z,13Z,16Z)/14:0/18:4(6Z,9Z,12Z,15Z)); TG(22:5(4Z,7Z,10Z,13Z,16Z)/14:0/20:4(8Z,11Z,14Z,17Z)); TG(22:5(4Z,7Z,10Z,13Z,16Z)/14:0/20:5(5Z,8Z,11Z,14Z,17Z)); TG(22:5(4Z,7Z,10Z,13Z,16Z)/14:0/22:5(7Z,10Z,13Z,16Z,19Z)); TG(22:5(4Z,7Z,10Z,13Z,16Z)/14:0/22:6(4Z,7Z,10Z,13Z,16Z,19Z)); TG(22:5(4Z,7Z,10Z,13Z,16Z)/14:0/O-18:0); TG(22:5(4Z,7Z,10Z,13Z,16Z)/15:0/22:5(4Z,7Z,10Z,13Z,16Z)); TG(22:5(4Z,7Z,10Z,13Z,16Z)/15:0/18:3(9Z,12Z,15Z)); TG(22:5(4Z,7Z,10Z,13Z,16Z)/15:0/18:4(6Z,9Z,12Z,15Z)); TG(22:5(4Z,7Z,10Z,13Z,16Z)/15:0/20:4(8Z,11Z,14Z,17Z)); TG(22:5(4Z,7Z,10Z,13Z,16Z)/15:0/20:5(5Z,8Z,11Z,14Z,17Z)); TG(22:5(4Z,7Z,10Z,13Z,16Z)/15:0/22:5(7Z,10Z,13Z,16Z,19Z)); TG(22:5(4Z,7Z,10Z,13Z,16Z)/15:0/22:6(4Z,7Z,10Z,13Z,16Z,19Z)); TG(22:5(4Z,7Z,10Z,13Z,16Z)/15:0/O-18:0); TG(22:5(4Z,7Z,10Z,13Z,16Z)/16:0/22:5(4Z,7Z,10Z,13Z,16Z)); TG(22:5(4Z,7Z,10Z,13Z,16Z)/16:0/18:3(9Z,12Z,15Z)); TG(22:5(4Z,7Z,10Z,13Z,16Z)/16:0/18:4(6Z,9Z,12Z,15Z)); TG(22:5(4Z,7Z,10Z,13Z,16Z)/16:0/20:4(8Z,11Z,14Z,17Z)); TG(22:5(4Z,7Z,10Z,13Z,16Z)/16:0/20:5(5Z,8Z,11Z,14Z,17Z)); TG(22:5(4Z,7Z,10Z,13Z,16Z)/16:0/22:5(7Z,10Z,13Z,16Z,19Z)); TG(22:5(4Z,7Z,10Z,13Z,16Z)/16:0/22:6(4Z,7Z,10Z,13Z,16Z,19Z)); TG(22:5(4Z,7Z,10Z,13Z,16Z)/16:0/O-18:0); TG(22:5(4Z,7Z,10Z,13Z,16Z)/18:0/22:5(4Z,7Z,10Z,13Z,16Z)); TG(22:5(4Z,7Z,10Z,13Z,16Z)/18:0/18:3(9Z,12Z,15Z)); TG(22:5(4Z,7Z,10Z,13Z,16Z)/18:0/18:4(6Z,9Z,12Z,15Z)); TG(22:5(4Z,7Z,10Z,13Z,16Z)/18:0/20:4(8Z,11Z,14Z,17Z)); TG(22:5(4Z,7Z,10Z,13Z,16Z)/18:0/20:5(5Z,8Z,11Z,14Z,17Z)); TG(22:5(4Z,7Z,10Z,13Z,16Z)/18:0/22:5(7Z,10Z,13Z,16Z,19Z)); TG(22:5(4Z,7Z,10Z,13Z,16Z)/18:0/22:6(4Z,7Z,10Z,13Z,16Z,19Z)); TG(22:5(4Z,7Z,10Z,13Z,16Z)/18:0/O-18:0); TG(22:5(4Z,7Z,10Z,13Z,16Z)/20:0/22:5(4Z,7Z,10Z,13Z,16Z)); TG(22:5(4Z,7Z,10Z,13Z,16Z)/20:0/18:3(9Z,12Z,15Z)); TG(22:5(4Z,7Z,10Z,13Z,16Z)/20:0/18:4(6Z,9Z,12Z,15Z)); TG(22:5(4Z,7Z,10Z,13Z,16Z)/20:0/20:4(8Z,11Z,14Z,17Z)); TG(22:5(4Z,7Z,10Z,13Z,16Z)/20:0/20:5(5Z,8Z,11Z,14Z,17Z)); TG(22:5(4Z,7Z,10Z,13Z,16Z)/20:0/22:5(7Z,10Z,13Z,16Z,19Z)); TG(22:5(4Z,7Z,10Z,13Z,16Z)/20:0/22:6(4Z,7Z,10Z,13Z,16Z,19Z)); TG(22:5(4Z,7Z,10Z,13Z,16Z)/20:0/O-18:0); TG(22:5(4Z,7Z,10Z,13Z,16Z)/22:0/22:5(4Z,7Z,10Z,13Z,16Z)); TG(22:5(4Z,7Z,10Z,13Z,16Z)/22:0/18:3(9Z,12Z,15Z)); TG(22:5(4Z,7Z,10Z,13Z,16Z)/22:0/18:4(6Z,9Z,12Z,15Z)); TG(22:5(4Z,7Z,10Z,13Z,16Z)/22:0/20:4(8Z,11Z,14Z,17Z)); TG(22:5(4Z,7Z,10Z,13Z,16Z)/22:0/20:5(5Z,8Z,11Z,14Z,17Z)); TG(22:5(4Z,7Z,10Z,13Z,16Z)/22:0/22:5(7Z,10Z,13Z,16Z,19Z)); TG(22:5(4Z,7Z,10Z,13Z,16Z)/22:0/22:6(4Z,7Z,10Z,13Z,16Z,19Z)); TG(22:5(4Z,7Z,10Z,13Z,16Z)/22:0/O-18:0); TG(22:5(4Z,7Z,10Z,13Z,16Z)/24:0/22:5(4Z,7Z,10Z,13Z,16Z)); TG(22:5(4Z,7Z,10Z,13Z,16Z)/24:0/18:3(9Z,12Z,15Z)); TG(22:5(4Z,7Z,10Z,13Z,16Z)/24:0/18:4(6Z,9Z,12Z,15Z)); TG(22:5(4Z,7Z,10Z,13Z,16Z)/24:0/20:4(8Z,11Z,14Z,17Z)); TG(22:5(4Z,7Z,10Z,13Z,16Z)/24:0/20:5(5Z,8Z,11Z,14Z,17Z)); TG(22:5(4Z,7Z,10Z,13Z,16Z)/24:0/22:5(7Z,10Z,13Z,16Z,19Z)); TG(22:5(4Z,7Z,10Z,13Z,16Z)/24:0/22:6(4Z,7Z,10Z,13Z,16Z,19Z)); TG(22:5(4Z,7Z,10Z,13Z,16Z)/24:0/O-18:0); TG(22:5(4Z,7Z,10Z,13Z,16Z)/14:1(9Z)/22:5(4Z,7Z,10Z,13Z,16Z)); TG(22:5(4Z,7Z,10Z,13Z,16Z)/14:1(9Z)/18:3(9Z,12Z,15Z)); TG(22:5(4Z,7Z,10Z,13Z,16Z)/14:1(9Z)/18:4(6Z,9Z,12Z,15Z)); TG(22:5(4Z,7Z,10Z,13Z,16Z)/14:1(9Z)/20:4(8Z,11Z,14Z,17Z)); TG(22:5(4Z,7Z,10Z,13Z,16Z)/14:1(9Z)/20:5(5Z,8Z,11Z,14Z,17Z)); TG(22:5(4Z,7Z,10Z,13Z,16Z)/14:1(9Z)/22:5(7Z,10Z,13Z,16Z,19Z)); TG(22:5(4Z,7Z,10Z,13Z,16Z)/14:1(9Z)/22:6(4Z,7Z,10Z,13Z,16Z,19Z)); TG(22:5(4Z,7Z,10Z,13Z,16Z)/14:1(9Z)/O-18:0); TG(22:5(4Z,7Z,10Z,13Z,16Z)/16:1(9Z)/22:5(4Z,7Z,10Z,13Z,16Z)); TG(22:5(4Z,7Z,10Z,13Z,16Z)/16:1(9Z)/18:3(9Z,12Z,15Z)); TG(22:5(4Z,7Z,10Z,13Z,16Z)/16:1(9Z)/18:4(6Z,9Z,12Z,15Z)); TG(22:5(4Z,7Z,10Z,13Z,16Z)/16:1(9Z)/20:4(8Z,11Z,14Z,17Z)); TG(22:5(4Z,7Z,10Z,13Z,16Z)/16:1(9Z)/20:5(5Z,8Z,11Z,14Z,17Z)); TG(22:5(4Z,7Z,10Z,13Z,16Z)/16:1(9Z)/22:5(7Z,10Z,13Z,16Z,19Z)); TG(22:5(4Z,7Z,10Z,13Z,16Z)/16:1(9Z)/22:6(4Z,7Z,10Z,13Z,16Z,19Z)); TG(22:5(4Z,7Z,10Z,13Z,16Z)/16:1(9Z)/O-18:0); TG(22:5(4Z,7Z,10Z,13Z,16Z)/18:1(11Z)/22:5(4Z,7Z,10Z,13Z,16Z)); TG(22:5(4Z,7Z,10Z,13Z,16Z)/18:1(11Z)/18:3(9Z,12Z,15Z)); TG(22:5(4Z,7Z,10Z,13Z,16Z)/18:1(11Z)/18:4(6Z,9Z,12Z,15Z)); TG(22:5(4Z,7Z,10Z,13Z,16Z)/18:1(11Z)/20:4(8Z,11Z,14Z,17Z)); TG(22:5(4Z,7Z,10Z,13Z,16Z)/18:1(11Z)/20:5(5Z,8Z,11Z,14Z,17Z)); TG(22:5(4Z,7Z,10Z,13Z,16Z)/18:1(11Z)/22:5(7Z,10Z,13Z,16Z,19Z)); TG(22:5(4Z,7Z,10Z,13Z,16Z)/18:1(11Z)/22:6(4Z,7Z,10Z,13Z,16Z,19Z)); TG(22:5(4Z,7Z,10Z,13Z,16Z)/18:1(11Z)/O-18:0); TG(22:5(4Z,7Z,10Z,13Z,16Z)/18:1(9Z)/22:5(4Z,7Z,10Z,13Z,16Z)); TG(22:5(4Z,7Z,10Z,13Z,16Z)/18:1(9Z)/18:3(9Z,12Z,15Z)); TG(22:5(4Z,7Z,10Z,13Z,16Z)/18:1(9Z)/18:4(6Z,9Z,12Z,15Z)); TG(22:5(4Z,7Z,10Z,13Z,16Z)/18:1(9Z)/20:4(8Z,11Z,14Z,17Z)); TG(22:5(4Z,7Z,10Z,13Z,16Z)/18:1(9Z)/20:5(5Z,8Z,11Z,14Z,17Z)); TG(22:5(4Z,7Z,10Z,13Z,16Z)/18:1(9Z)/22:5(7Z,10Z,13Z,16Z,19Z)); TG(22:5(4Z,7Z,10Z,13Z,16Z)/18:1(9Z)/22:6(4Z,7Z,10Z,13Z,16Z,19Z)); TG(22:5(4Z,7Z,10Z,13Z,16Z)/18:1(9Z)/O-18:0); TG(22:5(4Z,7Z,10Z,13Z,16Z)/20:1(11Z)/22:5(4Z,7Z,10Z,13Z,16Z)); TG(22:5(4Z,7Z,10Z,13Z,16Z)/20:1(11Z)/18:3(9Z,12Z,15Z)); TG(22:5(4Z,7Z,10Z,13Z,16Z)/20:1(11Z)/18:4(6Z,9Z,12Z,15Z)); TG(22:5(4Z,7Z,10Z,13Z,16Z)/20:1(11Z)/20:4(8Z,11Z,14Z,17Z)); TG(22:5(4Z,7Z,10Z,13Z,16Z)/20:1(11Z)/20:5(5Z,8Z,11Z,14Z,17Z)); TG(22:5(4Z,7Z,10Z,13Z,16Z)/20:1(11Z)/22:5(7Z,10Z,13Z,16Z,19Z)); TG(22:5(4Z,7Z,10Z,13Z,16Z)/20:1(11Z)/22:6(4Z,7Z,10Z,13Z,16Z,19Z)); TG(22:5(4Z,7Z,10Z,13Z,16Z)/20:1(11Z)/O-18:0); TG(22:5(4Z,7Z,10Z,13Z,16Z)/20:3(5Z,8Z,11Z)/22:5(4Z,7Z,10Z,13Z,16Z)); TG(22:5(4Z,7Z,10Z,13Z,16Z)/20:3(5Z,8Z,11Z)/18:3(9Z,12Z,15Z)); TG(22:5(4Z,7Z,10Z,13Z,16Z)/20:3(5Z,8Z,11Z)/18:4(6Z,9Z,12Z,15Z)); TG(22:5(4Z,7Z,10Z,13Z,16Z)/20:3(5Z,8Z,11Z)/20:4(8Z,11Z,14Z,17Z)); TG(22:5(4Z,7Z,10Z,13Z,16Z)/20:3(5Z,8Z,11Z)/20:5(5Z,8Z,11Z,14Z,17Z)); TG(22:5(4Z,7Z,10Z,13Z,16Z)/20:3(5Z,8Z,11Z)/22:5(7Z,10Z,13Z,16Z,19Z)); TG(22:5(4Z,7Z,10Z,13Z,16Z)/20:3(5Z,8Z,11Z)/22:6(4Z,7Z,10Z,13Z,16Z,19Z)); TG(22:5(4Z,7Z,10Z,13Z,16Z)/20:3(5Z,8Z,11Z)/O-18:0); TG(22:5(4Z,7Z,10Z,13Z,16Z)/22:1(13Z)/22:5(4Z,7Z,10Z,13Z,16Z)); TG(22:5(4Z,7Z,10Z,13Z,16Z)/22:1(13Z)/18:3(9Z,12Z,15Z)); TG(22:5(4Z,7Z,10Z,13Z,16Z)/22:1(13Z)/18:4(6Z,9Z,12Z,15Z)); TG(22:5(4Z,7Z,10Z,13Z,16Z)/22:1(13Z)/20:4(8Z,11Z,14Z,17Z)); TG(22:5(4Z,7Z,10Z,13Z,16Z)/22:1(13Z)/20:5(5Z,8Z,11Z,14Z,17Z)); TG(22:5(4Z,7Z,10Z,13Z,16Z)/22:1(13Z)/22:5(7Z,10Z,13Z,16Z,19Z)); TG(22:5(4Z,7Z,10Z,13Z,16Z)/22:1(13Z)/22:6(4Z,7Z,10Z,13Z,16Z,19Z)); TG(22:5(4Z,7Z,10Z,13Z,16Z)/22:1(13Z)/O-18:0); TG(22:5(4Z,7Z,10Z,13Z,16Z)/24:1(15Z)/22:5(4Z,7Z,10Z,13Z,16Z)); TG(22:5(4Z,7Z,10Z,13Z,16Z)/24:1(15Z)/18:3(9Z,12Z,15Z)); TG(22:5(4Z,7Z,10Z,13Z,16Z)/24:1(15Z)/18:4(6Z,9Z,12Z,15Z)); TG(22:5(4Z,7Z,10Z,13Z,16Z)/24:1(15Z)/20:4(8Z,11Z,14Z,17Z)); TG(22:5(4Z,7Z,10Z,13Z,16Z)/24:1(15Z)/20:5(5Z,8Z,11Z,14Z,17Z)); TG(22:5(4Z,7Z,10Z,13Z,16Z)/24:1(15Z)/22:5(7Z,10Z,13Z,16Z,19Z)); TG(22:5(4Z,7Z,10Z,13Z,16Z)/24:1(15Z)/22:6(4Z,7Z,10Z,13Z,16Z,19Z)); TG(22:5(4Z,7Z,10Z,13Z,16Z)/24:1(15Z)/O-18:0); TG(22:5(4Z,7Z,10Z,13Z,16Z)/18:2(9Z,12Z)/22:5(4Z,7Z,10Z,13Z,16Z)); TG(22:5(4Z,7Z,10Z,13Z,16Z)/18:2(9Z,12Z)/18:3(9Z,12Z,15Z)); TG(22:5(4Z,7Z,10Z,13Z,16Z)/18:2(9Z,12Z)/18:4(6Z,9Z,12Z,15Z)); TG(22:5(4Z,7Z,10Z,13Z,16Z)/18:2(9Z,12Z)/20:4(8Z,11Z,14Z,17Z)); TG(22:5(4Z,7Z,10Z,13Z,16Z)/18:2(9Z,12Z)/20:5(5Z,8Z,11Z,14Z,17Z)); TG(22:5(4Z,7Z,10Z,13Z,16Z)/18:2(9Z,12Z)/22:5(7Z,10Z,13Z,16Z,19Z)); TG(22:5(4Z,7Z,10Z,13Z,16Z)/18:2(9Z,12Z)/22:6(4Z,7Z,10Z,13Z,16Z,19Z)); TG(22:5(4Z,7Z,10Z,13Z,16Z)/18:2(9Z,12Z)/O-18:0); TG(22:5(4Z,7Z,10Z,13Z,16Z)/18:3(6Z,9Z,12Z)/22:5(4Z,7Z,10Z,13Z,16Z)); TG(22:5(4Z,7Z,10Z,13Z,16Z)/18:3(6Z,9Z,12Z)/18:3(9Z,12Z,15Z)); TG(22:5(4Z,7Z,10Z,13Z,16Z)/18:3(6Z,9Z,12Z)/18:4(6Z,9Z,12Z,15Z)); TG(22:5(4Z,7Z,10Z,13Z,16Z)/18:3(6Z,9Z,12Z)/20:4(8Z,11Z,14Z,17Z)); TG(22:5(4Z,7Z,10Z,13Z,16Z)/18:3(6Z,9Z,12Z)/20:5(5Z,8Z,11Z,14Z,17Z)); TG(22:5(4Z,7Z,10Z,13Z,16Z)/18:3(6Z,9Z,12Z)/22:5(7Z,10Z,13Z,16Z,19Z)); TG(22:5(4Z,7Z,10Z,13Z,16Z)/18:3(6Z,9Z,12Z)/22:6(4Z,7Z,10Z,13Z,16Z,19Z)); TG(22:5(4Z,7Z,10Z,13Z,16Z)/18:3(6Z,9Z,12Z)/O-18:0); TG(22:5(4Z,7Z,10Z,13Z,16Z)/20:2n6/22:5(4Z,7Z,10Z,13Z,16Z)); TG(22:5(4Z,7Z,10Z,13Z,16Z)/20:2n6/18:3(9Z,12Z,15Z)); TG(22:5(4Z,7Z,10Z,13Z,16Z)/20:2n6/18:4(6Z,9Z,12Z,15Z)); TG(22:5(4Z,7Z,10Z,13Z,16Z)/20:2n6/20:4(8Z,11Z,14Z,17Z)); TG(22:5(4Z,7Z,10Z,13Z,16Z)/20:2n6/20:5(5Z,8Z,11Z,14Z,17Z)); TG(22:5(4Z,7Z,10Z,13Z,16Z)/20:2n6/22:5(7Z,10Z,13Z,16Z,19Z)); TG(22:5(4Z,7Z,10Z,13Z,16Z)/20:2n6/22:6(4Z,7Z,10Z,13Z,16Z,19Z)); TG(22:5(4Z,7Z,10Z,13Z,16Z)/20:2n6/O-18:0); TG(22:5(4Z,7Z,10Z,13Z,16Z)/20:3n6/22:5(4Z,7Z,10Z,13Z,16Z)); TG(22:5(4Z,7Z,10Z,13Z,16Z)/20:3n6/18:3(9Z,12Z,15Z)); TG(22:5(4Z,7Z,10Z,13Z,16Z)/20:3n6/18:4(6Z,9Z,12Z,15Z)); TG(22:5(4Z,7Z,10Z,13Z,16Z)/20:3n6/20:4(8Z,11Z,14Z,17Z)); TG(22:5(4Z,7Z,10Z,13Z,16Z)/20:3n6/20:5(5Z,8Z,11Z,14Z,17Z)); TG(22:5(4Z,7Z,10Z,13Z,16Z)/20:3n6/22:5(7Z,10Z,13Z,16Z,19Z)); TG(22:5(4Z,7Z,10Z,13Z,16Z)/20:3n6/22:6(4Z,7Z,10Z,13Z,16Z,19Z)); TG(22:5(4Z,7Z,10Z,13Z,16Z)/20:3n6/O-18:0); TG(22:5(4Z,7Z,10Z,13Z,16Z)/20:4(5Z,8Z,11Z,14Z)/22:5(4Z,7Z,10Z,13Z,16Z)); TG(22:5(4Z,7Z,10Z,13Z,16Z)/20:4(5Z,8Z,11Z,14Z)/18:3(9Z,12Z,15Z)); TG(22:5(4Z,7Z,10Z,13Z,16Z)/20:4(5Z,8Z,11Z,14Z)/18:4(6Z,9Z,12Z,15Z)); TG(22:5(4Z,7Z,10Z,13Z,16Z)/20:4(5Z,8Z,11Z,14Z)/20:4(8Z,11Z,14Z,17Z)); TG(22:5(4Z,7Z,10Z,13Z,16Z)/20:4(5Z,8Z,11Z,14Z)/20:5(5Z,8Z,11Z,14Z,17Z)); TG(22:5(4Z,7Z,10Z,13Z,16Z)/20:4(5Z,8Z,11Z,14Z)/22:5(7Z,10Z,13Z,16Z,19Z)); TG(22:5(4Z,7Z,10Z,13Z,16Z)/20:4(5Z,8Z,11Z,14Z)/22:6(4Z,7Z,10Z,13Z,16Z,19Z)); TG(22:5(4Z,7Z,10Z,13Z,16Z)/20:4(5Z,8Z,11Z,14Z)/O-18:0); TG(22:5(4Z,7Z,10Z,13Z,16Z)/22:2(13Z,16Z)/22:5(4Z,7Z,10Z,13Z,16Z)); TG(22:5(4Z,7Z,10Z,13Z,16Z)/22:2(13Z,16Z)/18:3(9Z,12Z,15Z)); TG(22:5(4Z,7Z,10Z,13Z,16Z)/22:2(13Z,16Z)/18:4(6Z,9Z,12Z,15Z)); TG(22:5(4Z,7Z,10Z,13Z,16Z)/22:2(13Z,16Z)/20:4(8Z,11Z,14Z,17Z)); TG(22:5(4Z,7Z,10Z,13Z,16Z)/22:2(13Z,16Z)/20:5(5Z,8Z,11Z,14Z,17Z)); TG(22:5(4Z,7Z,10Z,13Z,16Z)/22:2(13Z,16Z)/22:5(7Z,10Z,13Z,16Z,19Z)); TG(22:5(4Z,7Z,10Z,13Z,16Z)/22:2(13Z,16Z)/22:6(4Z,7Z,10Z,13Z,16Z,19Z)); TG(22:5(4Z,7Z,10Z,13Z,16Z)/22:2(13Z,16Z)/O-18:0); TG(22:5(4Z,7Z,10Z,13Z,16Z)/22:4(7Z,10Z,13Z,16Z)/22:5(4Z,7Z,10Z,13Z,16Z)); TG(22:5(4Z,7Z,10Z,13Z,16Z)/22:4(7Z,10Z,13Z,16Z)/18:3(9Z,12Z,15Z)); TG(22:5(4Z,7Z,10Z,13Z,16Z)/22:4(7Z,10Z,13Z,16Z)/18:4(6Z,9Z,12Z,15Z)); TG(22:5(4Z,7Z,10Z,13Z,16Z)/22:4(7Z,10Z,13Z,16Z)/20:4(8Z,11Z,14Z,17Z)); TG(22:5(4Z,7Z,10Z,13Z,16Z)/22:4(7Z,10Z,13Z,16Z)/20:5(5Z,8Z,11Z,14Z,17Z)); TG(22:5(4Z,7Z,10Z,13Z,16Z)/22:4(7Z,10Z,13Z,16Z)/22:5(7Z,10Z,13Z,16Z,19Z)); TG(22:5(4Z,7Z,10Z,13Z,16Z)/22:4(7Z,10Z,13Z,16Z)/22:6(4Z,7Z,10Z,13Z,16Z,19Z)); TG(22:5(4Z,7Z,10Z,13Z,16Z)/22:4(7Z,10Z,13Z,16Z)/O-18:0); TG(22:5(4Z,7Z,10Z,13Z,16Z)/22:5(4Z,7Z,10Z,13Z,16Z)/22:5(4Z,7Z,10Z,13Z,16Z)); TG(22:5(4Z,7Z,10Z,13Z,16Z)/22:5(4Z,7Z,10Z,13Z,16Z)/18:3(9Z,12Z,15Z)); TG(22:5(4Z,7Z,10Z,13Z,16Z)/22:5(4Z,7Z,10Z,13Z,16Z)/18:4(6Z,9Z,12Z,15Z)); TG(22:5(4Z,7Z,10Z,13Z,16Z)/22:5(4Z,7Z,10Z,13Z,16Z)/20:4(8Z,11Z,14Z,17Z)); TG(22:5(4Z,7Z,10Z,13Z,16Z)/22:5(4Z,7Z,10Z,13Z,16Z)/20:5(5Z,8Z,11Z,14Z,17Z)); TG(22:5(4Z,7Z,10Z,13Z,16Z)/22:5(4Z,7Z,10Z,13Z,16Z)/22:5(7Z,10Z,13Z,16Z,19Z)); TG(22:5(4Z,7Z,10Z,13Z,16Z)/22:5(4Z,7Z,10Z,13Z,16Z)/22:6(4Z,7Z,10Z,13Z,16Z,19Z)); TG(22:5(4Z,7Z,10Z,13Z,16Z)/22:5(4Z,7Z,10Z,13Z,16Z)/O-18:0); TG(22:5(4Z,7Z,10Z,13Z,16Z)/18:3(9Z,12Z,15Z)/22:5(4Z,7Z,10Z,13Z,16Z)); TG(22:5(4Z,7Z,10Z,13Z,16Z)/18:3(9Z,12Z,15Z)/18:3(9Z,12Z,15Z)); TG(22:5(4Z,7Z,10Z,13Z,16Z)/18:3(9Z,12Z,15Z)/18:4(6Z,9Z,12Z,15Z)); TG(22:5(4Z,7Z,10Z,13Z,16Z)/18:3(9Z,12Z,15Z)/20:4(8Z,11Z,14Z,17Z)); TG(22:5(4Z,7Z,10Z,13Z,16Z)/18:3(9Z,12Z,15Z)/20:5(5Z,8Z,11Z,14Z,17Z)); TG(22:5(4Z,7Z,10Z,13Z,16Z)/18:3(9Z,12Z,15Z)/22:5(7Z,10Z,13Z,16Z,19Z)); TG(22:5(4Z,7Z,10Z,13Z,16Z)/18:3(9Z,12Z,15Z)/22:6(4Z,7Z,10Z,13Z,16Z,19Z)); TG(22:5(4Z,7Z,10Z,13Z,16Z)/18:3(9Z,12Z,15Z)/O-18:0); TG(22:5(4Z,7Z,10Z,13Z,16Z)/18:4(6Z,9Z,12Z,15Z)/22:5(4Z,7Z,10Z,13Z,16Z)); TG(22:5(4Z,7Z,10Z,13Z,16Z)/18:4(6Z,9Z,12Z,15Z)/18:3(9Z,12Z,15Z)); TG(22:5(4Z,7Z,10Z,13Z,16Z)/18:4(6Z,9Z,12Z,15Z)/18:4(6Z,9Z,12Z,15Z)); TG(22:5(4Z,7Z,10Z,13Z,16Z)/18:4(6Z,9Z,12Z,15Z)/20:4(8Z,11Z,14Z,17Z)); TG(22:5(4Z,7Z,10Z,13Z,16Z)/18:4(6Z,9Z,12Z,15Z)/20:5(5Z,8Z,11Z,14Z,17Z)); TG(22:5(4Z,7Z,10Z,13Z,16Z)/18:4(6Z,9Z,12Z,15Z)/22:5(7Z,10Z,13Z,16Z,19Z)); TG(22:5(4Z,7Z,10Z,13Z,16Z)/18:4(6Z,9Z,12Z,15Z)/22:6(4Z,7Z,10Z,13Z,16Z,19Z)); TG(22:5(4Z,7Z,10Z,13Z,16Z)/18:4(6Z,9Z,12Z,15Z)/O-18:0); TG(22:5(4Z,7Z,10Z,13Z,16Z)/20:4(8Z,11Z,14Z,17Z)/22:5(4Z,7Z,10Z,13Z,16Z)); TG(22:5(4Z,7Z,10Z,13Z,16Z)/20:4(8Z,11Z,14Z,17Z)/18:3(9Z,12Z,15Z)); TG(22:5(4Z,7Z,10Z,13Z,16Z)/20:4(8Z,11Z,14Z,17Z)/18:4(6Z,9Z,12Z,15Z)); TG(22:5(4Z,7Z,10Z,13Z,16Z)/20:4(8Z,11Z,14Z,17Z)/20:4(8Z,11Z,14Z,17Z)); TG(22:5(4Z,7Z,10Z,13Z,16Z)/20:4(8Z,11Z,14Z,17Z)/20:5(5Z,8Z,11Z,14Z,17Z)); TG(22:5(4Z,7Z,10Z,13Z,16Z)/20:4(8Z,11Z,14Z,17Z)/22:5(7Z,10Z,13Z,16Z,19Z)); TG(22:5(4Z,7Z,10Z,13Z,16Z)/20:4(8Z,11Z,14Z,17Z)/22:6(4Z,7Z,10Z,13Z,16Z,19Z)); TG(22:5(4Z,7Z,10Z,13Z,16Z)/20:4(8Z,11Z,14Z,17Z)/O-18:0); TG(22:5(4Z,7Z,10Z,13Z,16Z)/20:5(5Z,8Z,11Z,14Z,17Z)/22:5(4Z,7Z,10Z,13Z,16Z)); TG(22:5(4Z,7Z,10Z,13Z,16Z)/20:5(5Z,8Z,11Z,14Z,17Z)/18:3(9Z,12Z,15Z)); TG(22:5(4Z,7Z,10Z,13Z,16Z)/20:5(5Z,8Z,11Z,14Z,17Z)/18:4(6Z,9Z,12Z,15Z)); TG(22:5(4Z,7Z,10Z,13Z,16Z)/20:5(5Z,8Z,11Z,14Z,17Z)/20:4(8Z,11Z,14Z,17Z)); TG(22:5(4Z,7Z,10Z,13Z,16Z)/20:5(5Z,8Z,11Z,14Z,17Z)/20:5(5Z,8Z,11Z,14Z,17Z)); TG(22:5(4Z,7Z,10Z,13Z,16Z)/20:5(5Z,8Z,11Z,14Z,17Z)/22:5(7Z,10Z,13Z,16Z,19Z)); TG(22:5(4Z,7Z,10Z,13Z,16Z)/20:5(5Z,8Z,11Z,14Z,17Z)/22:6(4Z,7Z,10Z,13Z,16Z,19Z)); TG(22:5(4Z,7Z,10Z,13Z,16Z)/20:5(5Z,8Z,11Z,14Z,17Z)/O-18:0); TG(22:5(4Z,7Z,10Z,13Z,16Z)/22:5(7Z,10Z,13Z,16Z,19Z)/22:5(4Z,7Z,10Z,13Z,16Z)); TG(22:5(4Z,7Z,10Z,13Z,16Z)/22:5(7Z,10Z,13Z,16Z,19Z)/18:3(9Z,12Z,15Z)); TG(22:5(4Z,7Z,10Z,13Z,16Z)/22:5(7Z,10Z,13Z,16Z,19Z)/18:4(6Z,9Z,12Z,15Z)); TG(22:5(4Z,7Z,10Z,13Z,16Z)/22:5(7Z,10Z,13Z,16Z,19Z)/20:4(8Z,11Z,14Z,17Z)); TG(22:5(4Z,7Z,10Z,13Z,16Z)/22:5(7Z,10Z,13Z,16Z,19Z)/20:5(5Z,8Z,11Z,14Z,17Z)); TG(22:5(4Z,7Z,10Z,13Z,16Z)/22:5(7Z,10Z,13Z,16Z,19Z)/22:5(7Z,10Z,13Z,16Z,19Z)); TG(22:5(4Z,7Z,10Z,13Z,16Z)/22:5(7Z,10Z,13Z,16Z,19Z)/22:6(4Z,7Z,10Z,13Z,16Z,19Z)); TG(22:5(4Z,7Z,10Z,13Z,16Z)/22:5(7Z,10Z,13Z,16Z,19Z)/O-18:0); TG(22:5(4Z,7Z,10Z,13Z,16Z)/22:6(4Z,7Z,10Z,13Z,16Z,19Z)/22:5(4Z,7Z,10Z,13Z,16Z)); TG(22:5(4Z,7Z,10Z,13Z,16Z)/22:6(4Z,7Z,10Z,13Z,16Z,19Z)/18:3(9Z,12Z,15Z)); TG(22:5(4Z,7Z,10Z,13Z,16Z)/22:6(4Z,7Z,10Z,13Z,16Z,19Z)/18:4(6Z,9Z,12Z,15Z)); TG(22:5(4Z,7Z,10Z,13Z,16Z)/22:6(4Z,7Z,10Z,13Z,16Z,19Z)/20:4(8Z,11Z,14Z,17Z)); TG(22:5(4Z,7Z,10Z,13Z,16Z)/22:6(4Z,7Z,10Z,13Z,16Z,19Z)/20:5(5Z,8Z,11Z,14Z,17Z))